One subsystem of HepatoNet_core (MatheusAmorim7/PhysiCellHepatocito), a genome-scale metabolic model of an organism or community that the file does not name: 4 reactions.
The model file names no subsystems; reactions are grouped by the subsystem or pathway that their identifiers have in BiGG, VMH, KEGG or MetaCyc, so a group may be only a fragment of its pathway.

1. [Acyl-carrier-protein] 4-pantetheine-phosphohydrolase Pantothenate and CoA biosynthesis EC:3.1.4.14
   ACP + H2O ⇌ Phosphopantetheine + Apo-ACP_c  (cytosol)

2. r0578
   ATP + Pantetheine ⇌ ADP + Phosphopantetheine  (cytosol)

3. r0591
   H2O + Dephospho-CoA_c ⇌ Phosphopantetheine + AMP  (cytosol)

4. r0671
   D-4-Phosphopantothenate_c + Cysteine + CTP ⇌ CMP + PPi + (R)-4-Phosphopantothenoyl-cysteine_c  (cytosol)

Subsystem: COA SYNTHESIS